One subsystem of blankName (bioengtaltech/eciYali5-GEM), a genome-scale metabolic model of Yarrowia lipolytica CLIB122: 67 reactions and 28 genes.

- CDP-ethanolamine [endoplasmic reticulum membrane] + diglyceride [endoplasmic reticulum membrane] + 0.757758 prot_Q6CCA9 [cytoplasm] -> CMP [endoplasmic reticulum membrane] + phosphatidylethanolamine [endoplasmic reticulum membrane] + H+_p+1 [endoplasmic reticulum membrane]. choline/ethanolaminephosphotransferase, encoded by YALI0C10989g.
- phosphatidylethanolamine [endoplasmic reticulum membrane] + diglyceride [endoplasmic reticulum membrane] + 0.513153 prot_Q6C5M4 [cytoplasm] -> triglyceride [endoplasmic reticulum membrane] + 1-acylglycerophosphoethanolamine [endoplasmic reticulum membrane]. PE diacylglycerol acyltransferase, encoded by YALI0E16797g.
- S-adenosyl-L-methionine [endoplasmic reticulum membrane] + phosphatidylethanolamine [endoplasmic reticulum membrane] + 0.273862 prot_Q6C6U9 [cytoplasm] -> S-adenosyl-L-homocysteine [endoplasmic reticulum membrane] + phosphatidyl-N-methylethanolamine [endoplasmic reticulum membrane] + H+_p+1 [endoplasmic reticulum membrane]. phosphatidylethanolamine methyltransferase, encoded by YALI0E06061g.
- S-adenosyl-L-methionine [endoplasmic reticulum membrane] + phosphatidyl-N-methylethanolamine [endoplasmic reticulum membrane] + 0.199837 prot_Q6C649 [cytoplasm] -> S-adenosyl-L-homocysteine [endoplasmic reticulum membrane] + phosphatidyl-N,N-dimethylethanolamine [endoplasmic reticulum membrane] + H+_p+1 [endoplasmic reticulum membrane]. phospholipid methyltransferase, encoded by YALI0E12441g.
- S-adenosyl-L-methionine [endoplasmic reticulum membrane] + phosphatidyl-N,N-dimethylethanolamine [endoplasmic reticulum membrane] + 0.199837 prot_Q6C649 [cytoplasm] -> S-adenosyl-L-homocysteine [endoplasmic reticulum membrane] + phosphatidylcholine [endoplasmic reticulum membrane] + H+_p+1 [endoplasmic reticulum membrane]. phospholipid methyltransferase, encoded by YALI0E12441g.
- H2O [endoplasmic reticulum membrane] + phosphatidylcholine [endoplasmic reticulum membrane] + 0.0222437 prot_Q6CF18 [cytoplasm] -> 1-acylglycerophosphocholine [endoplasmic reticulum membrane] + fatty acid [endoplasmic reticulum membrane] + H+_p+1 [endoplasmic reticulum membrane]. PC phospholipase B, encoded by YALI0B11044g.
- H2O [endoplasmic reticulum membrane] + 1-acylglycerophosphocholine [endoplasmic reticulum membrane] + 0.0222437 prot_Q6CF18 [cytoplasm] -> sn-glycero-3-phosphocholine [endoplasmic reticulum membrane] + fatty acid [endoplasmic reticulum membrane] + H+_p+1 [endoplasmic reticulum membrane]. LPC phospholipase B, encoded by YALI0B11044g.
- CTP [endoplasmic reticulum membrane] + H+_p+1 [endoplasmic reticulum membrane] + phosphatidate [endoplasmic reticulum membrane] + 0.119138 prot_Q6C5X0 [cytoplasm] -> CDP-diacylglycerol [endoplasmic reticulum membrane] + diphosphate [endoplasmic reticulum membrane]. CDP-diacylglycerol synthase, encoded by YALI0E14443g.
- CDP-diacylglycerol [endoplasmic reticulum membrane] + diphosphate [endoplasmic reticulum membrane] + 1.56826 prot_Q6C5X0 [cytoplasm] -> CTP [endoplasmic reticulum membrane] + H+_p+1 [endoplasmic reticulum membrane] + phosphatidate [endoplasmic reticulum membrane]. CDP-diacylglycerol synthase (reversible), encoded by YALI0E14443g.
- myo-inositol [endoplasmic reticulum membrane] + CDP-diacylglycerol [endoplasmic reticulum membrane] + 1.64013 prot_Q6C104 [cytoplasm] -> CMP [endoplasmic reticulum membrane] + 1-phosphatidyl-1D-myo-inositol [endoplasmic reticulum membrane] + H+_p+1 [endoplasmic reticulum membrane]. phosphatidylinositol synthase, encoded by YALI0F20328g.
- L-serine [endoplasmic reticulum membrane] + CDP-diacylglycerol [endoplasmic reticulum membrane] + 0.535436 prot_Q6C9T5 [cytoplasm] -> CMP [endoplasmic reticulum membrane] + phosphatidyl-L-serine [endoplasmic reticulum membrane] + H+_p+1 [endoplasmic reticulum membrane]. PS synthase, encoded by YALI0D08514g.
- CDP-choline [endoplasmic reticulum membrane] + diglyceride [endoplasmic reticulum membrane] + 0.830399 prot_Q6CCA9 [cytoplasm] -> CMP [endoplasmic reticulum membrane] + phosphatidylcholine [endoplasmic reticulum membrane] + H+_p+1 [endoplasmic reticulum membrane]. cholinephosphotransferase, encoded by YALI0C10989g.
- H2O [cell envelope] + phosphatidylcholine [cell envelope] + 0.00978312 prot_Q6C5Q6 [cytoplasm] -> 1-acylglycerophosphocholine [cell envelope] + fatty acid [cell envelope] + H+_p+1 [cell envelope]. PC phospholipase B, encoded by YALI0E16060g.
- H2O [cell envelope] + 1-acylglycerophosphocholine [cell envelope] + 0.00978312 prot_Q6C5Q6 [cytoplasm] -> sn-glycero-3-phosphocholine [cell envelope] + fatty acid [cell envelope] + H+_p+1 [cell envelope]. LPC phospholipase B, encoded by YALI0E16060g.
- H2O [cell envelope] + 1-acylglycerophosphocholine [cell envelope] + 0.00884121 prot_Q6C9U9 [cytoplasm] -> sn-glycero-3-phosphocholine [cell envelope] + fatty acid [cell envelope] + H+_p+1 [cell envelope]. LPC phospholipase B, encoded by YALI0D08206g.
- H2O [cell envelope] + 1-acylglycerophosphocholine [cell envelope] + 0.00857286 prot_B5FVA8 [cytoplasm] -> sn-glycero-3-phosphocholine [cell envelope] + fatty acid [cell envelope] + H+_p+1 [cell envelope]. LPC phospholipase B, encoded by YALI0B01771g.
- H2O [cell envelope] + 1-acylglycerophosphocholine [cell envelope] + 0.00863066 prot_Q6C4Z3 [cytoplasm] -> sn-glycero-3-phosphocholine [cell envelope] + fatty acid [cell envelope] + H+_p+1 [cell envelope]. LPC phospholipase B, encoded by YALI0E22462g.
- H2O [cell envelope] + phosphatidylcholine [cell envelope] + 0.00884121 prot_Q6C9U9 [cytoplasm] -> 1-acylglycerophosphocholine [cell envelope] + fatty acid [cell envelope] + H+_p+1 [cell envelope]. PC phospholipase B, encoded by YALI0D08206g.
- H2O [cell envelope] + phosphatidylcholine [cell envelope] + 0.00857286 prot_B5FVA8 [cytoplasm] -> 1-acylglycerophosphocholine [cell envelope] + fatty acid [cell envelope] + H+_p+1 [cell envelope]. PC phospholipase B, encoded by YALI0B01771g.
- H2O [cell envelope] + phosphatidylcholine [cell envelope] + 0.00863066 prot_Q6C4Z3 [cytoplasm] -> 1-acylglycerophosphocholine [cell envelope] + fatty acid [cell envelope] + H+_p+1 [cell envelope]. PC phospholipase B, encoded by YALI0E22462g.
- H2O [cell envelope] + phosphatidylethanolamine [cell envelope] + 0.315709 prot_Q6C5Q6 [cytoplasm] -> fatty acid [cell envelope] + 1-acylglycerophosphoethanolamine [cell envelope] + H+_p+1 [cell envelope]. PE phospholipase B, encoded by YALI0E16060g.
- H2O [cell envelope] + 1-acylglycerophosphoethanolamine [cell envelope] + 0.00978312 prot_Q6C5Q6 [cytoplasm] -> fatty acid [cell envelope] + sn-glycero-3-phosphoethanolamine [cell envelope] + H+_p+1 [cell envelope]. LPE phospholipase B, encoded by YALI0E16060g.
- H2O [cell envelope] + 1-acylglycerophosphoethanolamine [cell envelope] + 0.00884121 prot_Q6C9U9 [cytoplasm] -> fatty acid [cell envelope] + sn-glycero-3-phosphoethanolamine [cell envelope] + H+_p+1 [cell envelope]. LPE phospholipase B, encoded by YALI0D08206g.
- H2O [cell envelope] + 1-acylglycerophosphoethanolamine [cell envelope] + 0.00857286 prot_B5FVA8 [cytoplasm] -> fatty acid [cell envelope] + sn-glycero-3-phosphoethanolamine [cell envelope] + H+_p+1 [cell envelope]. LPE phospholipase B, encoded by YALI0B01771g.
- H2O [cell envelope] + 1-acylglycerophosphoethanolamine [cell envelope] + 0.00863066 prot_Q6C4Z3 [cytoplasm] -> fatty acid [cell envelope] + sn-glycero-3-phosphoethanolamine [cell envelope] + H+_p+1 [cell envelope]. LPE phospholipase B, encoded by YALI0E22462g.
- H2O [cell envelope] + phosphatidylethanolamine [cell envelope] + 0.0682324 prot_Q6C9U9 [cytoplasm] -> fatty acid [cell envelope] + 1-acylglycerophosphoethanolamine [cell envelope] + H+_p+1 [cell envelope]. PE phospholipase B, encoded by YALI0D08206g.
- H2O [cell envelope] + phosphatidylethanolamine [cell envelope] + 1.61152 prot_B5FVA8 [cytoplasm] -> fatty acid [cell envelope] + 1-acylglycerophosphoethanolamine [cell envelope] + H+_p+1 [cell envelope]. PE phospholipase B, encoded by YALI0B01771g.
- H2O [cell envelope] + phosphatidylethanolamine [cell envelope] + 0.0418064 prot_Q6C4Z3 [cytoplasm] -> fatty acid [cell envelope] + 1-acylglycerophosphoethanolamine [cell envelope] + H+_p+1 [cell envelope]. PE phospholipase B, encoded by YALI0E22462g.
- H2O [cell envelope] + phosphatidyl-L-serine [cell envelope] + 0.00978312 prot_Q6C5Q6 [cytoplasm] -> fatty acid [cell envelope] + 1-acylglycerophosphoserine [cell envelope] + H+_p+1 [cell envelope]. PS phospholipase B, encoded by YALI0E16060g.
- H2O [cell envelope] + 1-acylglycerophosphoserine [cell envelope] + 0.00978312 prot_Q6C5Q6 [cytoplasm] -> fatty acid [cell envelope] + sn-glycero-3-phosphoserine [cell envelope] + H+_p+1 [cell envelope]. LPS phospholipase B, encoded by YALI0E16060g.
- H2O [cell envelope] + 1-acylglycerophosphoserine [cell envelope] + 0.00884121 prot_Q6C9U9 [cytoplasm] -> fatty acid [cell envelope] + sn-glycero-3-phosphoserine [cell envelope] + H+_p+1 [cell envelope]. LPS phospholipase B, encoded by YALI0D08206g.
- H2O [cell envelope] + 1-acylglycerophosphoserine [cell envelope] + 0.00857286 prot_B5FVA8 [cytoplasm] -> fatty acid [cell envelope] + sn-glycero-3-phosphoserine [cell envelope] + H+_p+1 [cell envelope]. LPS phospholipase B, encoded by YALI0B01771g.
- H2O [cell envelope] + 1-acylglycerophosphoserine [cell envelope] + 0.00863066 prot_Q6C4Z3 [cytoplasm] -> fatty acid [cell envelope] + sn-glycero-3-phosphoserine [cell envelope] + H+_p+1 [cell envelope]. LPS phospholipase B, encoded by YALI0E22462g.
- H2O [cell envelope] + phosphatidyl-L-serine [cell envelope] + 0.00884121 prot_Q6C9U9 [cytoplasm] -> fatty acid [cell envelope] + 1-acylglycerophosphoserine [cell envelope] + H+_p+1 [cell envelope]. PS phospholipase B, encoded by YALI0D08206g.
- H2O [cell envelope] + phosphatidyl-L-serine [cell envelope] + 0.00857286 prot_B5FVA8 [cytoplasm] -> fatty acid [cell envelope] + 1-acylglycerophosphoserine [cell envelope] + H+_p+1 [cell envelope]. PS phospholipase B, encoded by YALI0B01771g.
- H2O [cell envelope] + phosphatidyl-L-serine [cell envelope] + 0.00863066 prot_Q6C4Z3 [cytoplasm] -> fatty acid [cell envelope] + 1-acylglycerophosphoserine [cell envelope] + H+_p+1 [cell envelope]. PS phospholipase B, encoded by YALI0E22462g.
- H2O [cell envelope] + 1-acylglycerophosphoinositol [cell envelope] + 0.00978312 prot_Q6C5Q6 [cytoplasm] -> 1-(sn-glycero-3-phospho)-1D-myo-inositol [cell envelope] + fatty acid [cell envelope] + H+_p+1 [cell envelope]. LPI phospholipase B, encoded by YALI0E16060g.
- H2O [cell envelope] + 1-acylglycerophosphoinositol [cell envelope] + 0.00884121 prot_Q6C9U9 [cytoplasm] -> 1-(sn-glycero-3-phospho)-1D-myo-inositol [cell envelope] + fatty acid [cell envelope] + H+_p+1 [cell envelope]. LPI phospholipase B, encoded by YALI0D08206g.
- H2O [cell envelope] + 1-acylglycerophosphoinositol [cell envelope] + 0.00857286 prot_B5FVA8 [cytoplasm] -> 1-(sn-glycero-3-phospho)-1D-myo-inositol [cell envelope] + fatty acid [cell envelope] + H+_p+1 [cell envelope]. LPI phospholipase B, encoded by YALI0B01771g.
- H2O [cell envelope] + 1-acylglycerophosphoinositol [cell envelope] + 0.00863066 prot_Q6C4Z3 [cytoplasm] -> 1-(sn-glycero-3-phospho)-1D-myo-inositol [cell envelope] + fatty acid [cell envelope] + H+_p+1 [cell envelope]. LPI phospholipase B, encoded by YALI0E22462g.
- H2O [cell envelope] + phosphatidylcholine [cell envelope] + 62.3889 prot_Q6C5D8 [cytoplasm] -> choline [cell envelope] + phosphatidate [cell envelope] + H+_p+1 [cell envelope]. PC phospholipase D, encoded by YALI0E18898g.
- ATP + ethanolamine + 0.330698 prot_Q6C5L9 -> H+_p+1 + ADP + O-phosphoethanolamine in the cytoplasm. ethanolamine kinase, encoded by YALI0E16907g.
- H+_p+1 + choline phosphate + CTP + 0.352586 prot_Q6C8N4 -> diphosphate + CDP-choline in the cytoplasm. choline phosphate cytididyltransferase, encoded by YALI0D18271g.
- H+_p+1 + NADH + dihydroxyacetone phosphate + 0.0309537 prot_Q9UVF4 -> NAD + glycerol 3-phosphate in the cytoplasm. glycerol-3-phosphate dehydrogenase (NAD), encoded by YALI0B02948g.
- H+_p+1 + CTP + O-phosphoethanolamine + 0.330887 prot_Q6CCV0 -> diphosphate + CDP-ethanolamine in the cytoplasm. phosphoethanolamine cytidyltransferase, encoded by YALI0C06303g.
- acyl-CoA [endoplasmic reticulum membrane] + dihydroxyacetone phosphate [endoplasmic reticulum membrane] + 9.29631 prot_Q6CDI7 [cytoplasm] -> CoA [endoplasmic reticulum membrane] + acylglycerone phosphate [endoplasmic reticulum membrane]. glycerol-3-phosphate/dihydroxyacetone phosphate acyltransferase, encoded by YALI0C00209g.
- acyl-CoA [lipid particle] + dihydroxyacetone phosphate [lipid particle] + 9.29631 prot_Q6CDI7 [cytoplasm] -> acylglycerone phosphate [lipid particle] + CoA [lipid particle]. glycerol-3-phosphate/dihydroxyacetone phosphate acyltransferase, encoded by YALI0C00209g.
- acyl-CoA [endoplasmic reticulum membrane] + glycerol 3-phosphate [endoplasmic reticulum membrane] + 10.9063 prot_Q6CDI7 [cytoplasm] -> CoA [endoplasmic reticulum membrane] + 1-acyl-sn-glycerol 3-phosphate [endoplasmic reticulum membrane]. glycerol-3-phosphate/dihydroxyacetone phosphate acyltransferase, encoded by YALI0C00209g.
- H2O + sn-glycero-3-phosphocholine + 37.5752 prot_Q6C3R1 -> H+_p+1 + choline + glycerol 3-phosphate in the cytoplasm. glycerophosphodiester phosphodiesterase (glycerophosphocholine), encoded by YALI0E32791g.
- ATP + choline + 0.271337 prot_Q6C5L9 -> H+_p+1 + ADP + choline phosphate in the cytoplasm. choline kinase, encoded by YALI0E16907g.
- H+_p+1 [Golgi membrane] + phosphatidyl-L-serine [Golgi membrane] + 0.100252 prot_Q6CAE7 [cytoplasm] -> CO2 [Golgi membrane] + phosphatidylethanolamine [Golgi membrane]. phosphatidylserine decarboxylase, encoded by YALI0D03480g.
- H+_p+1 [vacuolar membrane] + phosphatidyl-L-serine [vacuolar membrane] + 0.100252 prot_Q6CAE7 [cytoplasm] -> CO2 [vacuolar membrane] + phosphatidylethanolamine [vacuolar membrane]. phosphatidylserine decarboxylase, encoded by YALI0D03480g.
- H2O [cell envelope] + phosphatidylcholine [cell envelope] + 62.3889 prot_Q6C5D8 [cytoplasm] -> choline [cell envelope] + phosphatidate [cell envelope] + H+_p+1 [cell envelope]. phospholipase D, encoded by YALI0E18898g.
- phosphatidylglycerol [mitochondrial membrane] + CDP-diacylglycerol [mitochondrial membrane] + 63.2912 prot_Q6C0K8 [cytoplasm] -> CMP [mitochondrial membrane] + cardiolipin [mitochondrial membrane] + H+_p+1 [mitochondrial membrane]. cardiolipin synthase, encoded by YALI0F23837g.
- H2O [mitochondrial membrane] + cardiolipin [mitochondrial membrane] + 0.000971456 prot_Q6C8Q4 [cytoplasm] -> monolysocardiolipin [mitochondrial membrane] + fatty acid [mitochondrial membrane] + H+_p+1 [mitochondrial membrane]. CL phospholipase, encoded by YALI0D17842g.
- monolysocardiolipin [mitochondrial membrane] + phosphatidylcholine [mitochondrial membrane] + 0.86101 prot_Q6CBZ7 [cytoplasm] -> cardiolipin [mitochondrial membrane] + 1-acylglycerophosphocholine [mitochondrial membrane]. MLCL:PC acyltransferase, encoded by YALI0C14036g.
- cardiolipin [mitochondrial membrane] + 1-acylglycerophosphocholine [mitochondrial membrane] + 0.86101 prot_Q6CBZ7 [cytoplasm] -> monolysocardiolipin [mitochondrial membrane] + phosphatidylcholine [mitochondrial membrane]. MLCL:PC acyltransferase (reversible), encoded by YALI0C14036g.
- 1-acylglycerophosphocholine [mitochondrial membrane] + acyl-CoA [mitochondrial membrane] + 0.780944 prot_standard [cytoplasm] -> phosphatidylcholine [mitochondrial membrane] + CoA [mitochondrial membrane]. lysoPC acyltransferase, mitochondrial membrane, no gene assigned.
- 1-acylglycerophosphocholine [mitochondrial membrane] + acyl-CoA [mitochondrial membrane] + 0.780944 prot_standard [cytoplasm] -> phosphatidylcholine [mitochondrial membrane] + CoA [mitochondrial membrane]. lysophosphatidylcholine acyltransferase, no gene assigned.
- CTP [mitochondrial membrane] + H+_p+1 [mitochondrial membrane] + phosphatidate [mitochondrial membrane] + 0.119138 prot_Q6C5X0 [cytoplasm] -> CDP-diacylglycerol [mitochondrial membrane] + diphosphate [mitochondrial membrane]. CDP-diacylglycerol synthase, encoded by YALI0E14443g.
- CDP-diacylglycerol [mitochondrial membrane] + diphosphate [mitochondrial membrane] + 1.56826 prot_Q6C5X0 [cytoplasm] -> CTP [mitochondrial membrane] + H+_p+1 [mitochondrial membrane] + phosphatidate [mitochondrial membrane]. CDP-diacylglycerol synthase (reversible), encoded by YALI0E14443g.
- H+_p+1 [mitochondrial membrane] + phosphatidyl-L-serine [mitochondrial membrane] + 0.0475894 prot_Q6C893 [cytoplasm] -> CO2 [mitochondrial membrane] + phosphatidylethanolamine [mitochondrial membrane]. phosphatidylserine decarboxylase, encoded by YALI0D21604g.
- glycerol 3-phosphate [mitochondrial membrane] + CDP-diacylglycerol [mitochondrial membrane] + 0.219659 prot_Q6C5Y3 [cytoplasm] -> CMP [mitochondrial membrane] + 3-(3-sn-phosphatidyl)-sn-glycerol 1-phosphate [mitochondrial membrane] + H+_p+1 [mitochondrial membrane]. phosphatidylglycerolphosphate synthase, encoded by YALI0E14102g.
- H2O [mitochondrial membrane] + 3-(3-sn-phosphatidyl)-sn-glycerol 1-phosphate [mitochondrial membrane] + 0.248299 prot_Q6CH12 [cytoplasm] -> phosphate [mitochondrial membrane] + phosphatidylglycerol [mitochondrial membrane]. PGP phosphatase, encoded by YALI0A14157g.
- H2O [mitochondrial membrane] + phosphatidylglycerol [mitochondrial membrane] + 0.460503 prot_Q6C2F9 [cytoplasm] -> glycerol 3-phosphate [mitochondrial membrane] + diglyceride [mitochondrial membrane] + H+_p+1 [mitochondrial membrane]. PG phospholipase C, encoded by YALI0F08217g.
- FAD [mitochondrion] + glycerol 3-phosphate [mitochondrion] + 0.00695607 prot_Q6CEQ0 [cytoplasm] -> dihydroxyacetone phosphate [mitochondrion] + FADH2 [mitochondrion]. glycerol-3-phosphate dehydrogenase (fad), encoded by YALI0B13970g.
- H+_p+1 [mitochondrion] + NADH [mitochondrion] + dihydroxyacetone phosphate [mitochondrion] + 0.0309537 prot_Q9UVF4 [cytoplasm] -> NAD [mitochondrion] + glycerol 3-phosphate [mitochondrion]. glycerol-3-phosphate dehydrogenase (NAD), encoded by YALI0B02948g.

Genes: YALI0F23837g, YALI0A14157g, YALI0E14443g, YALI0D17842g, YALI0C14036g, YALI0E16907g, YALI0D18271g, YALI0C10989g, YALI0E16797g, YALI0B11044g, YALI0E16060g, YALI0D08206g, YALI0B01771g, YALI0E22462g, YALI0F08217g, YALI0E18898g, YALI0B13970g, YALI0B02948g, YALI0C00209g, YALI0E32791g, YALI0E06061g, YALI0E14102g, YALI0F20328g, YALI0D21604g, YALI0D03480g, YALI0D08514g, YALI0C06303g, YALI0E12441g

Subsystem: Glycerophospholipid metabolism